AGORA2 Acinetobacter baumannii ABNIH15: Vitamin B2 metabolism
Organism: Acinetobacter baumannii ABNIH15
13 reactions and 12 genes.

1. 3,4-Dihydroxy-2-butanone-4-phosphate synthase, EC 4.1.99.12
   D-ribulose 5-phosphate(2-) => 3,4-dihydroxy-2-butanone 4-phosphate + Formate + H+  (cytosol)
   Genes: 1094479.3."1278_6.peg or 1094479.3.2290_6".peg
   MetaNetX MNXR26412

2. riboflavin synthase, EC 2.5.1.9
   4-(1-D-Ribitylamino)-5-aminouracil + 3,4-dihydroxy-2-butanone 4-phosphate => 6,7-Dimethyl-8-(1-D-ribityl)lumazine + 2 H2O + phosphate  (cytosol)
   Genes: 1094479.3.1277_8.peg
   MetaNetX MNXR82301

3. riboflavin synthase, EC 2.5.1.9
   2 6,7-Dimethyl-8-(1-D-ribityl)lumazine => 4-(1-D-Ribitylamino)-5-aminouracil + Riboflavin  (cytosol)
   Genes: 1094479.3.1189_10.peg
   MetaNetX MNXR84099

4. Riboflavin Kinase, EC 2.7.1.26
   ATP + Riboflavin => ADP + FMN + H+  (cytosol)
   Genes: 1094479.3.1707_17_19.peg
   KEGG R00549; MetaNetX MNXR103429

5. FMN Adenylyltransferase, EC 2.7.7.2
   ATP + FMN + H+ => FAD + Diphosphate  (cytosol)
   Genes: 1094479.3.1707_17_19.peg
   Rhea 17240; KEGG R00161; MetaNetX MNXR95501

6. FMN reductase, EC 1.5.1.29
   FMN + H+ + NADH => Reduced FMN + NAD+  (cytosol)
   Genes: ABNIH15_RS23575
   MetaNetX MNXR69003

7. diaminohydroxyphosphoribosylaminopryrimidine deaminase (25drapp), EC 3.5.4.26
   2,5-Diamino-6-(ribosylamino)-4-(3H)-pyrimidinone 5-phosphate + H2O + H+ => 5-Amino-6-(5-phosphoribosylamino)uracil + Ammonium  (cytosol)
   Genes: 1094479.3.1191_2_5.peg

8. 5-amino-6-(5-phosphoribosylamino)uracil reductase, EC 1.1.1.193
   5-Amino-6-(5-phosphoribosylamino)uracil + H+ + NADPH => 5-Amino-6-(5-phosphoribitylamino)uracil + NADP+  (cytosol)
   Genes: 1094479.3.1191_2_5.peg
   MetaNetX MNXR745

9. pyrimidine phosphatase, EC 3.1.3.-
   5-Amino-6-(5-phosphoribitylamino)uracil + H2O => 4-(1-D-Ribitylamino)-5-aminouracil + phosphate  (cytosol)
   MetaNetX MNXR4352

10. GTP cyclohydrolase II, EC 3.5.4.25
   GTP + 3 H2O => 2,5-Diamino-6-hydroxy-4-(5-phosphoribosylamino)-pyrimidine + Formate + 2 H+ + Diphosphate  (cytosol)
   Genes: 1094479.3."1278_6.peg or 1094479.3.494".peg
   MetaNetX MNXR2835

11. diaminohydroxyphosphoribosylaminopyrimidine deaminase, EC 3.5.4.26
   2,5-Diamino-6-hydroxy-4-(5-phosphoribosylamino)-pyrimidine + H2O + H+ => 5-Amino-6-(5-phosphoribosylamino)uracil + Ammonium  (cytosol)
   Genes: ABNIH15_RS25820 and ABNIH15_RS25820
   MetaNetX MNXR82287

12. GTP diphosphokinase, EC 2.7.6.5
   ATP + GTP => AMP + Guanosine 3-diphosphate 5-triphosphate + H+  (cytosol)
   Genes: ABNIH15_RS24095 or ABNIH15_RS28020
   MetaNetX MNXR69192

13. 5-Nucleotidase (dTMP), EC 3.1.3.35, 3.1.3.5, 3.1.3.89
   H2O + NMN => phosphate + N-Ribosylnicotinamide  (cytosol)
   Genes: ABNIH15_RS36865
   MetaNetX MNXR15016

Genes: 1094479.3.1191_2_5.peg, 1094479.3."1278_6.peg, 1094479.3.2290_6".peg, ABNIH15_RS25820, 1094479.3.1707_17_19.peg, ABNIH15_RS23575, 1094479.3.494".peg, ABNIH15_RS24095, ABNIH15_RS28020, ABNIH15_RS36865, 1094479.3.1277_8.peg, 1094479.3.1189_10.peg